Fatty Acid Metabolism in Libanicoccus massiliensis Marseille P3237
Subsystem of EMBL GEMs Libanicoccus massiliensis Marseille P3237, a genome-scale metabolic model of Libanicoccus massiliensis Marseille P3237. It holds 3 reactions.
The model file names no subsystems; reactions are grouped by the subsystem or pathway that their identifiers have in BiGG, VMH, KEGG or MetaCyc, so a group may be only a fragment of its pathway.

1. Fatty acid synthase  n C100 (FAS100), EC 2.3.1.85
   3 H+ + Malonyl-CoA + 2 NADPH + Octanoate (n-C8:0) -> CO2 + CoA + Decanoate (n-C10:0) + H2O + 2 NADP+  (cytosol)

2. Fatty acid synthase  n C120 (FAS120), EC 2.3.1.85
   Decanoate (n-C10:0) + 3 H+ + Malonyl-CoA + 2 NADPH -> CO2 + CoA + Dodecanoate (n-C12:0) + H2O + 2 NADP+  (cytosol)

3. Fatty acid synthase  n C161 (FAS161)
   4 H+ + Malonyl-CoA + 3 NADPH + O2 + Tetradecanoate (n-C14:0) -> CO2 + CoA + 3 H2O + Hexadecenoate (n-C16:1) + 3 NADP+  (cytosol)